De Novo Triacylglycerol Biosynthesis TG(i-20:0/i-13:0/i-21:0) (SMP0111211, PW112254)

Organism: Bos taurus
Category: Metabolic

Reactions
1. NADH + Dihydroxyacetone phosphate + Hydrogen Ion => NAD + Glycerol 3-phosphate; enzyme: Glycerol-3-phosphate dehydrogenase [NAD(+)], cytoplasmic (GPD1)
2. Isoeicosanoyl-CoA + Glycerol 3-phosphate => Coenzyme A + LPA(i-20:0/0:0); enzyme: Dihydroxyacetone phosphate acyltransferase (GNPAT)
3. Transport: LPA(i-20:0/0:0) [Mitochondrial Outer Membrane] => LPA(i-20:0/0:0) [Endoplasmic Reticulum Membrane]
4. LPA(i-20:0/0:0) + Isotridecanoyl-CoA => Coenzyme A + PA(i-20:0/i-13:0); enzyme: 1-acyl-sn-glycerol-3-phosphate acyltransferase alpha (AGPAT1)
5. PA(i-20:0/i-13:0) + Water => DG(i-20:0/i-13:0/0:0) + Phosphate; enzyme: Lipin 1 (LPIN1)
6. Isoheneicosanoyl-CoA + DG(i-20:0/i-13:0/0:0) => Coenzyme A + TG(i-20:0/i-13:0/i-21:0); enzyme: Diacylglycerol O-acyltransferase 1 (DGAT1)

Linked pathways
Glycolysis via Dihydroxyacetone phosphate

Proteins
Glycerol-3-phosphate dehydrogenase [NAD(+)], cytoplasmic (GPD1, Q5EA88); Dihydroxyacetone phosphate acyltransferase (GNPAT, A4IF87); Lipin 1 (LPIN1, E1BPE8); Diacylglycerol O-acyltransferase 1 (DGAT1, Q8MK44); 1-acyl-sn-glycerol-3-phosphate acyltransferase alpha (AGPAT1, Q95JH2)

Metabolites
Coenzyme A; DG(i-20:0/i-13:0/0:0); Dihydroxyacetone phosphate; Glycerol 3-phosphate; Hydrogen Ion; Isoeicosanoyl-CoA; Isoheneicosanoyl-CoA; Isotridecanoyl-CoA; LPA(i-20:0/0:0); NAD; NADH; PA(i-20:0/i-13:0); Phosphate; TG(i-20:0/i-13:0/i-21:0); Water

Description
A triglyceride (TG, triacylglycerol, TAG, or triacylglyceride) is an ester derived from glycerol and three fatty acids. Triglycerides are the main constituents of body fat in humans and other animals, as well as vegetable fat. They are also present in the blood to enable the bidirectional transference of adipose fat and blood glucose from the liver, and are a major component of human skin oils (Wikipedia). De novo biosynthesis of triglycerides is also known as the phosphatidic acid pathway, and it is mainly associated with the liver and adipose tissue. All membrane-localized enzymes are coloured dark green in the image. First, dihydroxyacetone phosphate (or glycerone phosphate) from glycolysis is used by the cytosolic enzyme glycerol-3-phosphate dehydrogenase [NAD(+)] to synthesize sn-glycerol 3-phosphate. Second, the mitochondrial outer membrane enzyme glycerol-3-phosphate acyltransferase esterifies an acyl-group to the sn-1 position of sn-glycerol 3-phosphate to form 1-acyl-sn-glycerol 3-phosphate (lysophosphatidic acid or LPA). The next three steps are localized to the endoplasmic reticulum membrane. The enzyme 1-acyl-sn-glycerol-3-phosphate acyltransferase converts LPA into phosphatidic acid (1,2-diacyl-sn-glycerol 3-phosphate) by esterifying an acyl-group to the sn-2 position of the glycerol backbone. Next, magnesium-dependent phosphatidate phosphatase catalyzes the conversion of phosphatidic acid into diacylglycerol. Last, the enzyme diacylglycerol O-acyltransferase synthesizes triacylglycerol from diacylglycerol and a fatty acyl-CoA.